One subsystem of EMBL GEMs Streptomyces albus DSM 41398, a genome-scale metabolic model of Streptomyces albus DSM 41398: 8 reactions and 16 genes.
The model file names no subsystems; reactions are grouped by the subsystem or pathway that their identifiers have in BiGG, VMH, KEGG or MetaCyc, so a group may be only a fragment of its pathway.

1. Alanine racemase, EC 5.1.1.1
   L-Alanine <-> D-Alanine  (cytosol)
   Genes: WP_040252735.1

2. L-alanine transaminase, EC 2.6.1.2
   2-Oxoglutarate + L-Alanine <-> L-Glutamate + Pyruvate  (cytosol)
   Genes: WP_040246355.1 or WP_040256647.1 or WP_040258497.1 or WP_078844714.1

3. Aspartate transaminase, EC 2.6.1.1
   2-Oxoglutarate + L-Aspartate <-> L-Glutamate + Oxaloacetate  (cytosol)
   Genes: WP_040246355.1 or WP_040252625.1 or WP_040252927.1 or WP_040254681.1 or WP_040255144.1 or WP_063778722.1 or WP_078844714.1 or WP_078845301.1

4. E L-alanine-alpha-keto acid aminotransferase, EC 2.6.1.12
   L-Alanine + Oxaloacetate <-> L-Aspartate + Pyruvate  (cytosol)
   Genes: WP_040254681.1

5. Asparagine synthase (glutamine-hydrolysing), EC 6.3.5.4
   L-Aspartate + ATP + L-Glutamine + H2O -> AMP + L-Asparagine + L-Glutamate + H+ + Diphosphate  (cytosol)
   Genes: WP_040251712.1 or WP_040253162.1 or WP_052482613.1

6. L-aspartate oxidase, EC 1.4.3.2
   L-Aspartate + H2O + O2 -> Hydrogen peroxide + Ammonium + Oxaloacetate  (cytosol)
   Genes: WP_052482288.1

7. L-aspartase, EC 4.3.1.1
   L-Aspartate -> Fumarate + Ammonium  (cytosol)
   Genes: WP_078844646.1

8. L-asparaginase, EC 3.5.1.38
   L-Asparagine + H2O -> L-Aspartate + Ammonium  (periplasm)

Genes: WP_040252735.1, WP_040246355.1, WP_040256647.1, WP_040258497.1, WP_078844714.1, WP_040251712.1, WP_040253162.1, WP_052482613.1, WP_052482288.1, WP_078844646.1, WP_040252625.1, WP_040252927.1, WP_040254681.1, WP_040255144.1, WP_063778722.1, WP_078845301.1

Subsystem: Alanine and Aspartate Metabolism